Pentose phosphate pathway in Salmonella typhimurium (strain D23580)
Subsystem of Path2Models BMID000000140886, a genome-scale metabolic model of Salmonella typhimurium (strain D23580). It holds 33 reactions and 69 genes.
The model assigns no subsystems; reactions are grouped by the KEGG pathway of their KEGG reaction, so a group may be only a fragment of its pathway. Arrows are two-way because the pipeline did not curate directions.

1. D-fructose-1,6-bisphosphate D-glyceraldehyde-3-phosphate-lyase (glycerone-phosphate-forming), EC 4.1.2.13
   D-fructofuranose 1,6-bisphosphate(4-) ⇌ D-glyceraldehyde 3-phosphate + glycerone phosphate  (intracellular)
   Genes: STMMW_21721 or STMMW_30291 or MetaCyc_GH9O_692_MONOMER or MetaCyc_GH9O_880_MONOMER or MetaCyc_GH9O_3619_MONOMER or MetaCyc_GH9O_3816_MONOMER or MetaCyc_GH9O_4688_MONOMER or MetaCyc_GH9O_4971_MONOMER or MetaCyc_GH9O_5042_MONOMER

2. 2-dehydro-3-deoxy-D-gluconate-6-phosphate D-glyceraldehyde-3-phosphate-lyase, EC 4.1.2.-, 4.1.2.14
   pyruvate + D-glyceraldehyde 3-phosphate ⇌ 2-dehydro-3-deoxy-6-phosphonato-D-gluconate(3-)  (intracellular)
   Genes: STMMW_18651 or MetaCyc_GH9O_1283_MONOMER

3. ATP:2-dehydro-3-deoxy-D-gluconate 6-phosphotransferase, EC 2.7.1.45
   H(+) + 2-dehydro-3-deoxy-6-phosphonato-D-gluconate(3-) + ADP ⇌ ATP + 2-dehydro-3-deoxy-D-gluconate  (intracellular)
   Genes: STMMW_36011 or MetaCyc_GH9O_4476_MONOMER

4. 6-Phospho-D-gluconate hydro-lyase(2-dehydro-3-deoxy-6-phospho-D-gluconate-forming), EC 4.2.1.12
   H2O + 2-dehydro-3-deoxy-6-phosphonato-D-gluconate(3-) ⇌ 6-phosphonatooxy-D-gluconate  (intracellular)
   Genes: STMMW_18661 or MetaCyc_GH9O_1282_MONOMER

5. 6-phospho-D-gluconate:NADP+ 2-oxidoreductase (decarboxylating), EC 1.1.1.-, 1.1.1.44
   CO(2) + D-ribulose 5-phosphate(2-) + NADPH ⇌ 6-phosphonatooxy-D-gluconate + NADP(+)  (intracellular)
   Genes: STMMW_21121 or MetaCyc_GH9O_949_MONOMER

6. 6-Phospho-D-glucono-1,5-lactone lactonohydrolase, EC 3.1.1.31
   H2O + 6-O-phosphono-D-glucono-1,5-lactone ⇌ H(+) + 6-phosphonatooxy-D-gluconate  (intracellular)
   Genes: STMMW_08371 or MetaCyc_GH9O_2732_MONOMER

7. ATP:D-Gluconate 6-phosphotransferase, EC 2.7.1.12
   H(+) + 6-phosphonatooxy-D-gluconate + ADP ⇌ ATP + D-gluconate  (intracellular)
   Genes: STMMW_35311 or STMMW_44311 or MetaCyc_GH9O_4387_MONOMER or MetaCyc_GH9O_5632_MONOMER

8. D-gluconate:NADP+ 2-oxidoreductase, EC 1.1.1.215
   H(+) + 2-dehydro-D-gluconate + NADPH ⇌ D-gluconate + NADP(+)  (intracellular)
   Genes: STMMW_36361 or MetaCyc_GH9O_4520_MONOMER

9. D-Gluconate:(acceptor) 2-oxidoreductase, EC 1.1.99.3
   H(+) + D-gluconate + FAD ⇌ H(+) + FADH2 + 2-dehydro-D-gluconate  (intracellular)
   Genes: STMMW_36361

10. D-Glucono-1,5-lactone lactonohydrolase, EC 3.1.1.17
   H2O + D-glucono-1,5-lactone ⇌ H(+) + D-gluconate  (intracellular)

11. D-glucose-6-phosphate:NADP+ 1-oxidoreductase, EC 1.1.1.49
   H(+) + 6-O-phosphono-D-glucono-1,5-lactone + NADPH ⇌ NADP(+) + beta-D-glucose 6-phosphate(2-)  (intracellular)
   Genes: STMMW_18671 or MetaCyc_GH9O_1280_MONOMER

12. alpha-D-Glucose 6-phosphate ketol-isomerase, EC 5.1.3.15, 5.3.1.9
   alpha-D-glucose 6-phosphate(2-) ⇌ beta-D-glucose 6-phosphate(2-)  (intracellular)
   Genes: STMMW_27251 or STMMW_41701 or STMMW_12951

13. beta-D-Glucose:NADP+ 1-oxoreductase, EC 1.1.1.119, 1.1.1.47
   H(+) + D-glucono-1,5-lactone + NADPH ⇌ beta-D-glucose + NADP(+)  (intracellular)
   Genes: MetaCyc_GH9O_207_MONOMER

14. 2-deoxy-D-ribose-5-phosphate acetaldehyde-lyase (D-glyceraldehyde-3-phosphate-forming), EC 4.1.2.4
   D-glyceraldehyde 3-phosphate + acetaldehyde ⇌ 2-deoxy-D-ribofuranose 5-phosphate(2-)  (intracellular)
   Genes: STMMW_45091 or MetaCyc_GH9O_5736_MONOMER

15. R02750, EC 2.7.1.15
   H(+) + 2-deoxy-D-ribofuranose 5-phosphate(2-) + ADP ⇌ ATP + Deoxyribose  (intracellular)
   Genes: STMMW_37821 or STMMW_38691

16. 2-deoxy-D-ribose 1-phosphate 1,5-phosphomutase, EC 5.4.2.7
   2-deoxy-alpha-D-ribose 1-phosphate(2-) ⇌ 2-deoxy-D-ribofuranose 5-phosphate(2-)  (intracellular)
   Genes: STMMW_45111 or MetaCyc_GH9O_5738_MONOMER

17. Sedoheptulose-7-phosphate:D-glyceraldehyde-3-phosphate glycolaldehyde transferase, EC 2.2.1.1
   sedoheptulose 7-phosphate(2-) + D-glyceraldehyde 3-phosphate ⇌ D-xylulose 5-phosphate(2-) + D-ribose 5-phosphate  (intracellular)
   Genes: STMMW_23621 or STMMW_23631 or STMMW_24931 or STMMW_30371 or MetaCyc_GH9O_476_MONOMER or MetaCyc_GH9O_3825_MONOMER

18. ATP:D-ribose-5-phosphate diphosphotransferase, EC 2.7.6.1
   H(+) + AMP + 5-phosphoribosyl diphosphate ⇌ ATP + D-ribose 5-phosphate  (intracellular)
   Genes: STMMW_17721 or MetaCyc_GH9O_1444_MONOMER

19. D-Ribose 1,5-phosphomutase, EC 5.4.2.2, 5.4.2.7
   alpha-D-ribose 1-phosphate(2-) ⇌ D-ribose 5-phosphate  (intracellular)
   Genes: STMMW_45111 or STMMW_07561 or MetaCyc_GH9O_5738_MONOMER

20. ATP:D-ribose 5-phosphotransferase, EC 2.7.1.15
   H(+) + ADP + D-ribose 5-phosphate ⇌ ATP + beta-D-ribose  (intracellular)
   Genes: STMMW_37821 or STMMW_38691

21. D-ribose-5-phosphate aldose-ketose-isomerase, EC 5.3.1.20, 5.3.1.6
   D-ribulose 5-phosphate(2-) ⇌ D-ribose 5-phosphate  (intracellular)
   Genes: STMMW_30231 or MetaCyc_GH9O_3808_MONOMER

22. D-Ribulose-5-phosphate 3-epimerase, EC 5.1.3.1
   D-xylulose 5-phosphate(2-) ⇌ D-ribulose 5-phosphate(2-)  (intracellular)
   Genes: STMMW_34731 or STMMW_40451 or MetaCyc_GH9O_4323_MONOMER

23. D-arabino-hex-3-ulose-6-phosphate formaldehyde-lyase (D-ribulose-5-phosphate-forming), EC 4.1.2.-, 4.1.2.43
   D-ribulose 5-phosphate(2-) + formaldehyde ⇌ D-arabino-hex-3-ulose 6-phosphate(2-)  (intracellular)
   Genes: STMMW_27231

24. D-arabino-hex-3-ulose-6-phosphate isomerase, EC 5.3.1.27
   beta-D-fructofuranose 6-phosphate(2-) ⇌ D-arabino-hex-3-ulose 6-phosphate(2-)  (intracellular)
   Genes: STMMW_27241

25. D-Fructose 6-phosphate:D-glyceraldehyde-3-phosphate glycolaldehyde transferase, EC 2.2.1.1
   D-xylulose 5-phosphate(2-) + D-erythrose 4-phosphate(2-) ⇌ D-glyceraldehyde 3-phosphate + beta-D-fructofuranose 6-phosphate(2-)  (intracellular)
   Genes: STMMW_23621 or STMMW_23631 or STMMW_24931 or STMMW_30371 or MetaCyc_GH9O_476_MONOMER or MetaCyc_GH9O_3825_MONOMER

26. sedoheptulose-7-phosphate:D-glyceraldehyde-3-phosphate glyceronetransferase, EC 2.2.1.2
   D-erythrose 4-phosphate(2-) + beta-D-fructofuranose 6-phosphate(2-) ⇌ sedoheptulose 7-phosphate(2-) + D-glyceraldehyde 3-phosphate  (intracellular)
   Genes: STMMW_00061 or STMMW_24921 or MetaCyc_GH9O_7_MONOMER or MetaCyc_GH9O_477_MONOMER

27. ATP:D-fructose-6-phosphate 1-phosphotransferase, EC 2.7.1.11
   H(+) + D-fructofuranose 1,6-bisphosphate(4-) + ADP ⇌ ATP + beta-D-fructofuranose 6-phosphate(2-)  (intracellular)
   Genes: STMMW_13331 or STMMW_32541 or STMMW_40271 or STMMW_40501 or STMMW_43591 or MetaCyc_GH9O_2011_MONOMER or MetaCyc_GH9O_5024_MONOMER

28. D-Fructose-1,6-bisphosphate 1-phosphohydrolase, EC 3.1.3.11
   H2O + D-fructofuranose 1,6-bisphosphate(4-) ⇌ beta-D-fructofuranose 6-phosphate(2-) + phosphate  (intracellular)
   Genes: STMMW_40501 or STMMW_43591 or STMMW_13331 or STMMW_32541 or STMMW_40271 or MetaCyc_GH9O_5050_MONOMER or MetaCyc_GH9O_5545_MONOMER

29. alpha-D-Glucose 6-phosphate ketol-isomerase, EC 5.3.1.9
   beta-D-fructofuranose 6-phosphate(2-) ⇌ alpha-D-glucose 6-phosphate(2-)  (intracellular)
   Genes: STMMW_27251 or STMMW_41701 or MetaCyc_GH9O_5189_MONOMER

30. ADP:D-fructose-6-phosphate 1-phosphotransferase, EC 2.7.1.146
   H(+) + AMP + D-fructofuranose 1,6-bisphosphate(4-) ⇌ ADP + beta-D-fructofuranose 6-phosphate(2-)  (intracellular)
   Genes: STMMW_13331 or STMMW_32541 or STMMW_40271 or STMMW_40501 or STMMW_43591

31. D-glucose:ubiquinone oxidoreductase, EC 1.1.5.2
   D-glucono-1,5-lactone + Ubiquinol ⇌ D-glucopyranose + Ubiquinone  (intracellular)
   Genes: STMMW_01751

32. D-glucose:acceptor 1-oxidoreductase, EC 1.1.99.10, 1.1.99.35
   AH2 + D-glucono-1,5-lactone ⇌ D-glucopyranose + an oxidized electron acceptor  (intracellular)
   Genes: STMMW_01751 or MetaCyc_GH9O_207_MONOMER

33. ATP:(R)-glycerate 2-phosphotransferase, EC 2.7.1.165, 2.7.1.31
   H(+) + 2-phospho-D-glycerate + ADP ⇌ D-glycerate + ATP  (intracellular)
   Genes: MetaCyc_GH9O_4043_MONOMER